humanGEM (SysBioChalmers/EnzymeConstrained_humanModels): Glycosphingolipid biosynthesis-ganglio series
Organism: Homo sapiens
37 reactions and 37 genes.

reaction | equation | compartment | EC | gene rule | PMID
HMR_0815: (N-Acetylneuraminyl)-Galactosylglucosylceramide N-Acetylgalactosaminyltransferase | LacCer pool + UDP-N-acetyl-D-galactosamine -> GA2 + H+ + UDP | cytosol | 2.4.1.92 | B4GALNT1 | -
HMR_0816: Ganglioside Galactosyltransferase | GA2 + UDP-galactose -> GA1 + H+ + UDP | cytosol | 2.4.1.62 | ENSG00000206285 or ENSG00000226936 or ENSG00000235155 or B3GALT4 or ENSG00000236802 | -
HMR_0817: Beta-Galactoside Alpha-2, 3-Sialyltransferase | CMP-N-acetylneuraminate + GA1 -> CMP + GM1b + H+ | cytosol | 2.4.99.4 | ST3GAL1 or ST3GAL4 or ST3GAL2 | -
HMR_0822: HMR 0822 | CMP-N-acetylneuraminate + GM1b -> CMP + GD1c + H+ | cytosol | 2.4.99.- | ST8SIA5 | -
HMR_0823: HMR 0823 | CMP-N-acetylneuraminate + GM1b -> CMP + GD1a + H+ | cytosol | 2.4.99.-, 2.4.99.7 | ST6GALNAC5 or ST6GALNAC4 or ST6GALNAC6 or ST6GALNAC3 | -
HMR_0838 | GD1a + H2O -> GM1 + N-acetylneuraminate | cytosol | 3.2.1.18 | NEU2 or NEU3 or NEU4 or NEU1 or ENSG00000227129 or ENSG00000234846 | -
HMR_0830: Beta-Galactosidase | GM1 + H2O -> galactose + GM2 | cytosol | 3.2.1.23 | LCT and GLB1L and GLB1 and TMPPE | -
HMR_0828: Beta-N-Acetylhexosaminidase | GM2 + H2O -> GM3 + N-acetylgalactosamine | cytosol | 3.2.1.52 | HEXB or HEXD or HEXA | -
HMR_0825: Exo-Alpha-Sialidase | GM3 + H2O -> LacCer pool + N-acetylneuraminate | cytosol | 3.2.1.18 | NEU2 or NEU3 or ENSG00000184494 or NEU4 or NEU1 or ENSG00000223957 or ENSG00000227129 or ENSG00000227315 or ENSG00000228691 or ENSG00000234343 or ENSG00000234846 or ENSG00000277926 | -
HMR_0824: Lactosylceramide Alpha-2, 3-Sialyltransferase | CMP-N-acetylneuraminate + LacCer pool -> CMP + GM3 + H+ | cytosol | 2.4.99.9 | ST3GAL5 | -
HMR_0827: (N-Acetylneuraminyl)-Galactosylglucosylceramide N-Acetylgalactosaminyltransferase | GM3 + UDP-N-acetyl-D-galactosamine -> GM2 + UDP | cytosol | 2.4.1.92 | B4GALNT1 | -
HMR_0829: Ganglioside Galactosyltransferase | GM2 + UDP-galactose -> GM1 + UDP | cytosol | 2.4.1.62 | ENSG00000206285 or ENSG00000226936 or ENSG00000235155 or B3GALT4 or ENSG00000236802 | -
HMR_0837: Beta-Galactoside Alpha-2, 3-Sialyltransferase | CMP-N-acetylneuraminate + GM1 -> CMP + GD1a | cytosol | 2.4.99.4 | ST3GAL1 or ST3GAL4 or ST3GAL2 | -
HMR_0839: HMR 0839 | CMP-N-acetylneuraminate + GD1a -> CMP + GT1a + H+ | cytosol | 2.4.99.- | ST8SIA5 | -
HMR_0854: Alpha-N-Acetylneuraminate Alpha-2, 8-Sialyltransferase | CMP-N-acetylneuraminate + GT1a -> CMP + GQ1b + H+ | cytosol | 2.4.99.8 | ST8SIA1 | -
HMR_0847: Exo-Alpha-Sialidase | GQ1b + H2O -> GT1b + N-acetylneuraminate | cytosol | 3.2.1.18 | NEU2 or NEU3 or ENSG00000184494 or NEU4 or NEU1 or ENSG00000223957 or ENSG00000227129 or ENSG00000227315 or ENSG00000228691 or ENSG00000234343 or ENSG00000234846 or ENSG00000277926 | -
HMR_0845 | GT1b + H2O -> GD1b + N-acetylneuraminate | cytosol | 3.2.1.18 | NEU2 or NEU3 or NEU4 or NEU1 or ENSG00000227129 or ENSG00000234846 | -
HMR_0844: Beta-Galactoside Alpha-2, 3-Sialyltransferase | CMP-N-acetylneuraminate + GD1b -> CMP + GT1b + H+ | cytosol | 2.4.99.4 | ST3GAL1 or ST3GAL4 or ST3GAL2 | -
HMR_0846: HMR 0846 | CMP-N-acetylneuraminate + GT1b -> CMP + GQ1b + H+ | cytosol | 2.4.99.- | ST8SIA5 | -
HMR_0848: HMR 0848 | CMP-N-acetylneuraminate + GT1b -> CMP + GQ1balpha + H+ | cytosol | 2.4.99.- | ST6GALNAC6 | -
HMR_0840 | CMP-N-acetylneuraminate + GD1a -> CMP + GT1aalpha + H+ | cytosol | 2.4.99.- | ST6GALNAC6 | -
HMR_0853: Alpha-N-Acetylneuraminate Alpha-2, 8-Sialyltransferase | CMP-N-acetylneuraminate + GD1a -> CMP + GT1b + H+ | cytosol | 2.4.99.8 | ST8SIA1 | -
HMR_0852: Alpha-N-Acetylneuraminate Alpha-2, 8-Sialyltransferase | CMP-N-acetylneuraminate + GM1 -> CMP + GD1b | cytosol | 2.4.99.8 | ST8SIA1 | -
HMR_0850 | GM2 + H2O -> GA2 + N-acetylneuraminate | cytosol | 3.2.1.18 | NEU2 or NEU3 or NEU4 or NEU1 or ENSG00000227129 or ENSG00000234846 | -
HMR_0821: Beta-N-Acetylhexosaminidase | GA2 + H2O -> LacCer pool + N-acetylgalactosamine | cytosol | 3.2.1.52 | HEXB or HEXD or HEXA | -
HMR_0928 | LacCer pool + PAPS <-> lactosylceramide sulfate + PAP | cytosol | 2.8.2.11 | GAL3ST1 | 1330860
HMR_0849: Lactosylceramide Alpha-2, 3-Sialyltransferase | CMP-N-acetylneuraminate + GA2 -> CMP + GM2 | cytosol | 2.4.99.9 | ST6GALNAC2 or ST3GAL5 | -
HMR_0851: Alpha-N-Acetylneuraminate Alpha-2, 8-Sialyltransferase | CMP-N-acetylneuraminate + GM2 -> CMP + GD2 | cytosol | 2.4.99.8 | ST8SIA1 | -
HMR_0843: Ganglioside Galactosyltransferase | GD2 + UDP-galactose -> GD1b + H+ + UDP | cytosol | 2.4.1.62 | ENSG00000206285 or ENSG00000226936 or ENSG00000235155 or B3GALT4 or ENSG00000236802 | -
HMR_0841: Alpha-N-Acetylneuraminate Alpha-2, 8-Sialyltransferase | CMP-N-acetylneuraminate + GM3 -> CMP + GD3 + H+ | cytosol | 2.4.99.8 | ST8SIA1 | -
HMR_0842: (N-Acetylneuraminyl)-Galactosylglucosylceramide N-Acetylgalactosaminyltransferase | GD3 + UDP-N-acetyl-D-galactosamine -> GD2 + H+ + UDP | cytosol | 2.4.1.92 | B4GALNT1 | -
HMR_0855: Alpha-N-Acetylneuraminate Alpha-2, 8-Sialyltransferase | CMP-N-acetylneuraminate + GD3 -> CMP + GT3 + H+ | cytosol | 2.4.99.8, 2.4.99.- | ST8SIA5 or ST8SIA1 | -
HMR_0856 | GT3 + UDP-N-acetyl-D-galactosamine -> GT2 + H+ + UDP | cytosol | 2.4.1.92 | B4GALNT1 | -
HMR_0857 | GT2 + UDP-galactose -> GT1c + H+ + UDP | cytosol | 2.4.1.62 | ENSG00000206285 or ENSG00000226936 or ENSG00000235155 or B3GALT4 or ENSG00000236802 | -
HMR_0858 | CMP-N-acetylneuraminate + GT1c -> CMP + GQ1c + H+ | cytosol | - | ST6GALNAC2 | -
HMR_0819: Beta-Galactosidase | GA1 + H2O -> GA2 + galactose | cytosol | 3.2.1.23 | LCT and GLB1L and GLB1 and TMPPE | -
HMR_0820: Lactosylceramide Alpha-2, 3-Sialyltransferase | CMP-N-acetylneuraminate + GA1 -> CMP + GM1 | cytosol | 2.4.99.9 | ST3GAL5 | -